Model Exported from COBRA Toolbox (emilpaulitz/PCM): Cysteine and methionine metabolism
Organism: Arabidopsis thaliana
24 reactions and 31 genes.

1. ATP:L-aspartate 4-phosphotransferase, EC 2.7.2.4
   Adenosine 5-triphosphate + Aspartate → Adenosine 5-diphosphate + Aspartyl-4-phosphate  (chloroplast)
   Genes: LOC101258399 or LOC101258465 or lcl_NC_015438.3_prot_XP_004228743.1_39 or lcl_NC_015438.3_prot_XP_010316459.1_38

2. L-Aspartate-4-semialdehyde:NADP+ oxidoreductase (phosphorylating), EC 1.2.1.11
   NADP+ + Orthophosphate + Aspartate 4-semialdehyde ⇌ NADPH + H+, proton + Aspartyl-4-phosphate  (chloroplast)

3. L-Cysteine:2-oxoglutarate aminotransferase, EC 2.6.1.1
   alpha-Ketoglutarate, 2-Oxoglutarate + H+, proton + Cysteine ⇌ Glutamate + Mercaptopyruvate  (chloroplast)
   Genes: LOC101261642 or lcl_NC_015441.3_prot_NP_001234609.1_1641 or lcl_NC_015445.3_prot_XP_004244943.1_796 or lcl_NC_015445.3_prot_XP_010324870.1_797

4. 3-Phosphoserine:2-oxoglutarate aminotransferase, EC 2.6.1.52
   alpha-Ketoglutarate, 2-Oxoglutarate + O-Phosphoserine ⇌ Glutamate + 3-Phosphohydroxypyruvate  (chloroplast)
   Genes: LOC101254553

5. 3-Phospho-D-glycerate:NAD+ 2-oxidoreductase, EC 1.1.1.95
   NAD+ + 3-Phosphoglycerate ⇌ NADH + H+, proton + 3-Phosphohydroxypyruvate  (chloroplast)
   Genes: LOC101246616 or LOC101254848 or lcl_NC_015440.3_prot_XP_004236276.1_2329 or lcl_NC_015447.3_prot_XP_004248761.1_1099

6. L-Homoserine:NAD+ oxidoreductase, EC 1.1.1.3
   NAD+ + Homoserine ⇌ NADH + H+, proton + Aspartate 4-semialdehyde  (chloroplast)
   Genes: LOC101258465

7. L-homoserine:NADP+ oxidoreductase, EC 1.1.1.3
   NADP+ + Homoserine ⇌ NADPH + H+, proton + Aspartate 4-semialdehyde  (chloroplast)
   Genes: LOC101258465

8. O-phospho-L-serine:hydrogen-sulfide 2-amino-2-carboxyethyltransferase, EC 2.5.1.47
   H+, proton + Hydrosulfide + O-Phosphoserine → Orthophosphate + Cysteine  (chloroplast)
   Genes: LOC101254617

9. O-succinyl-L-homoserine succinate-lyase (adding cysteine), EC 2.5.1.48
   Cysteine + O-Succinyl-L-homoserine ⇌ Cystathionine + Succinate  (chloroplast)
   Note: Imported from aragem model, gpr from Uniprot

10. L-serine hydro-lyase (adding homocysteine; L-cystathionine-forming), EC 4.2.1.22
   Serine + Homocysteine ⇌ H2O, water + Cystathionine  (chloroplast)
   Genes: GRMZM2G569855_T02.CDS or GRMZM2G155323_T02.CDS or GRMZM2G082185_T01.CDS or GRMZM2G569855_T01.CDS or GRMZM2G155323_T01.CDS
   Note: Evidence and GPR from Uniprot or BRENDA

11. D-cysteine sulfide-lyase (deaminating; pyruvate-forming), EC 4.4.1.15
   H2O, water + D-Cysteine → Ammonia + Pyruvate + H+, proton + Hydrosulfide  (chloroplast)
   Note: Imported from aragem model, gpr from Uniprot

12. O4-succinyl-L-homoserine:hydrogen sulfide S-(3-amino-3-carboxypropyl)transferase;, EC 2.5.1.48
   H+, proton + Hydrosulfide + O-Succinyl-L-homoserine → Homocysteine + Succinate  (chloroplast)
   Note: Imported from aragem model, gpr from Uniprot

13. 5-Methyltetrahydropteroyltri-L-glutamate:L-homocysteine S-methyltransferase, EC 2.1.1.14
   Homocysteine + 5-Methyltetrahydropteroyltri-L-glutamate → L-Methionine + Tetrahydropteroyltri-L-glutamate  (chloroplast)
   Genes: LOC101250617 or lcl_NC_015447.3_prot_NP_001306983.1_2000 or lcl_NC_015447.3_prot_XP_010312196.1_1999

14. ATP:L-methionine S-adenosyltransferase, EC 2.5.1.6
   H2O, water + Adenosine 5-triphosphate + L-Methionine → Orthophosphate + Diphosphate, Pyrophosphate + S-Adenosylmethionine  (chloroplast)
   Genes: GRMZM2G120302_T02.CDS or GRMZM2G120302_T01.CDS
   Note: Evidence and GPR from Uniprot or BRENDA

15. succinyl-CoA:L-homoserine O-succinyltransferase, EC 2.3.1.46
   H+, proton + Homoserine + Succinyl-CoA ⇌ CoA + O-Succinyl-L-homoserine  (chloroplast)
   Genes: unknown gene

16. O-succinyl-L-homoserine succinate-lyase (deaminating; 2-oxobutanoate-forming), EC 2.5.1.48
   H2O, water + O-Succinyl-L-homoserine → Ammonia + 2-Oxobutanoate + Succinate  (chloroplast)
   Note: Imported from aragem model, gpr from Uniprot

17. O3-acetyl-L-serine:hydrogen-sulfide 2-amino-2-carboxyethyltransferase;, EC 2.5.1.47
   Hydrosulfide + O-Acetyl-L-serine → Acetate + Cysteine  (chloroplast)
   Genes: LOC101254617

18. cysteine racemase, EC 5.1.1.10
   Cysteine → D-Cysteine  (chloroplast)
   Genes: unknown gene
   Note: Evidence and GPR from Uniprot or BRENDA

19. S-adenosyl-L-homocysteine hydrolase, EC 3.13.2.1
   H2O, water + Adenosylhomocysteine → Homocysteine + Adenosine  (chloroplast)
   Genes: Potri.001G320500 or Potri.017G059400
   Note: Evidence and GPR from Uniprot or BRENDA

20. 3-mercaptopyruvate:sulfide sulfurtransferase, EC 2.8.1.2
   Mercaptopyruvate + Thioredoxin → Pyruvate + 2 H+, proton + Hydrosulfide + Thioredoxin disulfide  (chloroplast)
   Note: Evidence and GPR from Uniprot or BRENDA

21. acetyl-CoA:L-serine O-acetyltransferase, EC 2.3.1.30
   [FA0705] CoA 2:0 [Acetyl coenzyme A] + Serine → CoA + O-Acetyl-L-serine  (chloroplast)
   Genes: LOC101245503 or LOC101257583

22. O-acetyl-L-serine:thiosulfate 2-amino-2-carboxyethyltransferase, EC 2.5.1.144
   O-Acetyl-L-serine + Thiosulfate → Acetate + H+, proton + S-Sulfo-L-cysteine  (chloroplast)
   Genes: CS26
   Note: Imported from aragem model, gpr from Uniprot

23. H-Ser kinase, EC 2.7.1.39
   Adenosine 5-triphosphate + Homoserine → Adenosine 5-diphosphate + H+, proton + O-Phosphohomoserine  (chloroplast)
   Genes: LOC101248664

24. L-serine hydro-lyase, EC 4.3.1.17
   Serine → H2O, water + Dehydroalanine  (chloroplast)
   Genes: P25306
   Note: Evidence and GPR from Uniprot or BRENDA

Genes: LOC101258399, LOC101258465, lcl_NC_015438.3_prot_XP_004228743.1_39, lcl_NC_015438.3_prot_XP_010316459.1_38, LOC101245503, LOC101257583, LOC101261642, lcl_NC_015441.3_prot_NP_001234609.1_1641, lcl_NC_015445.3_prot_XP_004244943.1_796, lcl_NC_015445.3_prot_XP_010324870.1_797, LOC101254617, LOC101246616, LOC101254848, lcl_NC_015440.3_prot_XP_004236276.1_2329, lcl_NC_015447.3_prot_XP_004248761.1_1099, LOC101254553, LOC101250617, lcl_NC_015447.3_prot_NP_001306983.1_2000, lcl_NC_015447.3_prot_XP_010312196.1_1999, LOC101248664, CS26, P25306, GRMZM2G120302_T02.CDS, GRMZM2G120302_T01.CDS, GRMZM2G569855_T02.CDS, GRMZM2G155323_T02.CDS, GRMZM2G082185_T01.CDS, GRMZM2G569855_T01.CDS, GRMZM2G155323_T01.CDS, Potri.001G320500, Potri.017G059400